bin23.mdl (vicru93/Community-scale-metabolic-modelling-in-AD): Peptidoglycan biosynthesis
Organism: an organism or community that the file does not name
4 reactions and 4 genes.
The model file names no subsystems; reactions are grouped by the subsystem or pathway that their identifiers have in BiGG, VMH, KEGG or MetaCyc, so a group may be only a fragment of its pathway.

1. UDP-N-acetylmuramoyl-L-alanyl-D-glutamyl-L-lysine:alanyl-D-alanine, EC 6.3.2.10
   ATP + Ala-Ala + UDP-N-acetylmuramoyl-L-alanyl-gamma-D-glutamyl-L-lysine → ADP + Phosphate + H+ + UDPMurAc(oyl-L-Ala-D-gamma-Glu-L-Lys-D-Ala-D-Ala)  (cytosol)
   Genes: bin23.fa_assembly.RAST.CDS.310_mRNA and bin23.fa_assembly.RAST.CDS.310

2. Undecaprenyl-diphosphate phosphohydrolase, EC 3.6.1.27
   H2O + Bactoprenyl diphosphate → Phosphate + 2 H+ + Undecaprenylphosphate  (cytosol)
   Genes: bin23.fa_assembly.RAST.CDS.406 and bin23.fa_assembly.RAST.CDS.406_mRNA

3. UDP-N-acetylmuramoyl-L-alanyl-gamma-D-glutamyl-meso-2,6-diaminopimeloyl-D-alanyl-D-alanine:undecaprenyl-phosphate phospho-N-acetylmuramoyl-pentapeptide-transferase, EC 2.7.8.13
   Undecaprenylphosphate + UDP-N-acetylmuramoyl-L-alanyl-D-glutamyl-6-carboxy-L-lysyl-D-alanyl- D-alanine → UMP + Undecaprenyl-diphospho-N-acetylmuramoyl-L-alanyl-D-glutamyl-meso-2-6-diaminopimeloyl-D-alanyl-D-alanine  (cytosol)

4. UDP-N-acetyl-D-glucosamine:undecaprenyl-diphospho-N-acetylmuramoyl-L-alanyl-gamma-D-glutamyl-meso-2,6-diaminopimeloyl-D-alanyl-D-alanine 4-beta-N-acetylglucosaminlytransferase, EC 2.4.1.227
   Undecaprenyl-diphospho-N-acetylmuramoyl-L-alanyl-D-glutamyl-meso-2-6-diaminopimeloyl-D-alanyl-D-alanine + UDP-N-acetylglucosamine → UDP + Undecaprenyl-diphospho-N-acetylmuramoyl--N-acetylglucosamine-L-ala-D-glu-meso-2-6-diaminopimeloyl-D-ala-D-ala  (cytosol)